ecModel_batch (SysBioChalmers/EnzymeConstrained_humanModels): Pyrimidine metabolism (part 2 of 2)
Organism: Homo sapiens
314 reactions and 60 genes.

reaction | equation | compartment | EC | gene rule | PMID
(reversible) (No3) | 1.0522e-06 prot_P56597 [extracellular] + pmet_HMR_4006_REV [cytosol] → ADP [cytosol] + UTP [cytosol] | several | - | NME5 | -
(reversible) (No4) | 1.0522e-06 prot_Q9Y5B8 [extracellular] + pmet_HMR_4006_REV [cytosol] → ADP [cytosol] + UTP [cytosol] | several | - | NME7 | -
(reversible) (No5) | 1.0522e-06 prot_O75414 [extracellular] + pmet_HMR_4006_REV [cytosol] → ADP [cytosol] + UTP [cytosol] | several | - | NME6 | -
(reversible) (No6) | 1.0522e-06 prot_P15531 [extracellular] + pmet_HMR_4006_REV [cytosol] → ADP [cytosol] + UTP [cytosol] | several | - | NME1 | -
(reversible) (No7) | 1.0522e-06 prot_P22392 [extracellular] + pmet_HMR_4006_REV [cytosol] → ADP [cytosol] + UTP [cytosol] | several | - | NME2 | -
HMR_8072 | 2-deoxy-D-ribose-1-phosphate + H2O → deoxyribose + Pi | cytosol | - | - | -
(arm) | ADP + CTP → pmet_HMR_4030 | mitochondria | - | NME1-NME2 or NME3 or NME4 or NME5 or NME7 or NME6 or NME1 or NME2 | -
(No1) | 1.213e-06 prot_Q13232 [extracellular] + pmet_HMR_4030 [mitochondria] → ATP [mitochondria] + CDP [mitochondria] | several | - | NME3 | -
(reversible) (arm) | ATP + CDP → pmet_HMR_4030_REV | mitochondria | - | NME1-NME2 or NME3 or NME4 or NME5 or NME7 or NME6 or NME1 or NME2 | -
(reversible) (No1) | 1.0522e-06 prot_Q13232 [extracellular] + pmet_HMR_4030_REV [mitochondria] → ADP [mitochondria] + CTP [mitochondria] | several | - | NME3 | -
(reversible) (No2) | 1.0522e-06 prot_O00746 [extracellular] + pmet_HMR_4030_REV [mitochondria] → ADP [mitochondria] + CTP [mitochondria] | several | - | NME4 | -
(reversible) (No3) | 1.0522e-06 prot_P56597 [extracellular] + pmet_HMR_4030_REV [mitochondria] → ADP [mitochondria] + CTP [mitochondria] | several | - | NME5 | -
(reversible) (No4) | 1.0522e-06 prot_Q9Y5B8 [extracellular] + pmet_HMR_4030_REV [mitochondria] → ADP [mitochondria] + CTP [mitochondria] | several | - | NME7 | -
(reversible) (No5) | 1.0522e-06 prot_O75414 [extracellular] + pmet_HMR_4030_REV [mitochondria] → ADP [mitochondria] + CTP [mitochondria] | several | - | NME6 | -
(reversible) (No6) | 1.0522e-06 prot_P15531 [extracellular] + pmet_HMR_4030_REV [mitochondria] → ADP [mitochondria] + CTP [mitochondria] | several | - | NME1 | -
(reversible) (No7) | 1.0522e-06 prot_P22392 [extracellular] + pmet_HMR_4030_REV [mitochondria] → ADP [mitochondria] + CTP [mitochondria] | several | - | NME2 | -
(No2) | 1.213e-06 prot_O00746 [extracellular] + pmet_HMR_4030 [mitochondria] → ATP [mitochondria] + CDP [mitochondria] | several | - | NME4 | -
(No3) | 1.213e-06 prot_P56597 [extracellular] + pmet_HMR_4030 [mitochondria] → ATP [mitochondria] + CDP [mitochondria] | several | - | NME5 | -
(No4) | 1.213e-06 prot_Q9Y5B8 [extracellular] + pmet_HMR_4030 [mitochondria] → ATP [mitochondria] + CDP [mitochondria] | several | - | NME7 | -
(No5) | 1.213e-06 prot_O75414 [extracellular] + pmet_HMR_4030 [mitochondria] → ATP [mitochondria] + CDP [mitochondria] | several | - | NME6 | -
(No6) | 1.213e-06 prot_P15531 [extracellular] + pmet_HMR_4030 [mitochondria] → ATP [mitochondria] + CDP [mitochondria] | several | - | NME1 | -
(No7) | 1.213e-06 prot_P22392 [extracellular] + pmet_HMR_4030 [mitochondria] → ATP [mitochondria] + CDP [mitochondria] | several | - | NME2 | -
(arm) | ADP + dCTP → pmet_HMR_4670 | cytosol | - | NME1-NME2 or NME3 or NME4 or NME5 or NME7 or NME6 or NME1 or NME2 | -
(No1) | 1.9841e-07 prot_Q13232 [extracellular] + pmet_HMR_4670 [cytosol] → ATP [cytosol] + dCDP [cytosol] | several | - | NME3 | -
(No1) | ADP [cytosol] + dCDP [cytosol] + 1.4775e-06 prot_P30085 [extracellular] → ATP [cytosol] + dCMP [cytosol] | several | - | CMPK1 | -
(arm) | dCMP + H2O → pmet_HMR_4510 | cytosol | - | NT5C2 or NT5C3A or NT5C or NT5E or NT5C3B or RBAK or NT5M | -
(No1) | 9.6117e-07 prot_P49902 [extracellular] + pmet_HMR_4510 [cytosol] → deoxycytidine [cytosol] + Pi [cytosol] | several | - | NT5C2 | -
(No1) | ATP [cytosol] + deoxycytidine [cytosol] + 0.00069444 prot_P27707 [extracellular] → ADP [cytosol] + dCMP [cytosol] + H+ [cytosol] | several | - | DCK | -
(reversible) (No1) | ATP [cytosol] + dCMP [cytosol] + 3.8052e-06 prot_P30085 [extracellular] → ADP [cytosol] + dCDP [cytosol] | several | - | CMPK1 | -
(reversible) (arm) | ATP + dCDP → pmet_HMR_4670_REV | cytosol | - | NME1-NME2 or NME3 or NME4 or NME5 or NME7 or NME6 or NME1 or NME2 | -
(reversible) (No1) | 1.0522e-06 prot_Q13232 [extracellular] + pmet_HMR_4670_REV [cytosol] → ADP [cytosol] + dCTP [cytosol] | several | - | NME3 | -
(reversible) (No2) | 1.0522e-06 prot_O00746 [extracellular] + pmet_HMR_4670_REV [cytosol] → ADP [cytosol] + dCTP [cytosol] | several | - | NME4 | -
(reversible) (No3) | 1.0522e-06 prot_P56597 [extracellular] + pmet_HMR_4670_REV [cytosol] → ADP [cytosol] + dCTP [cytosol] | several | - | NME5 | -
(reversible) (No4) | 1.0522e-06 prot_Q9Y5B8 [extracellular] + pmet_HMR_4670_REV [cytosol] → ADP [cytosol] + dCTP [cytosol] | several | - | NME7 | -
(reversible) (No5) | 1.0522e-06 prot_O75414 [extracellular] + pmet_HMR_4670_REV [cytosol] → ADP [cytosol] + dCTP [cytosol] | several | - | NME6 | -
(reversible) (No6) | 1.0522e-06 prot_P15531 [extracellular] + pmet_HMR_4670_REV [cytosol] → ADP [cytosol] + dCTP [cytosol] | several | - | NME1 | -
(reversible) (No7) | 1.0522e-06 prot_P22392 [extracellular] + pmet_HMR_4670_REV [cytosol] → ADP [cytosol] + dCTP [cytosol] | several | - | NME2 | -
(No1) | deoxycytidine [cytosol] + H2O [cytosol] + 3.7639e-07 prot_P32320 [extracellular] → deoxyuridine [cytosol] + NH3 [cytosol] | several | - | CDA | -
(No1) | deoxyuridine [cytosol] + dGTP [cytosol] + 5.2411e-05 prot_P04183 [extracellular] → dGDP [cytosol] + dUMP [cytosol] + H+ [cytosol] | several | - | TK1 | -
(arm) | dUMP + H2O → pmet_HMR_4642 | cytosol | - | NT5C or NT5M | -
(No1) | 2.8607e-07 prot_Q8TCD5 [extracellular] + pmet_HMR_4642 [cytosol] → deoxyuridine [cytosol] + Pi [cytosol] | several | - | NT5C | -
(No2) | 2.8607e-07 prot_Q9NPB1 [extracellular] + pmet_HMR_4642 [cytosol] → deoxyuridine [cytosol] + Pi [cytosol] | several | - | NT5M | -
(No1) | 5,10-methylene-THF [cytosol] + dUMP [cytosol] + 5.787e-06 prot_P04818 [extracellular] → dihydrofolate [cytosol] + dTMP [cytosol] | several | - | TYMS | -
(reversible) (No1) | dihydrofolate [cytosol] + dTMP [cytosol] + 5.787e-06 prot_P04818 [extracellular] → 5,10-methylene-THF [cytosol] + dUMP [cytosol] | several | - | TYMS | -
(arm) | dTMP + H2O → pmet_HMR_4056 | cytosol | - | NT5C2 or NT5C3A or NT5C or NT5E or NT5C3B or RBAK or NT5M | -
(No1) | 9.6117e-07 prot_P49902 [extracellular] + pmet_HMR_4056 [cytosol] → Pi [cytosol] + thymidine [cytosol] | several | - | NT5C2 | -
(reversible) (arm) | Pi + thymidine → pmet_HMR_4485_REV | cytosol | - | TYMP or PNP | -
(reversible) (No1) | 3.3875e-05 prot_P19971 [extracellular] + pmet_HMR_4485_REV [cytosol] → 2-deoxy-D-ribose-1-phosphate [cytosol] + thymine [cytosol] | several | - | TYMP | -
(arm) | 2-deoxy-D-ribose-1-phosphate + thymine → pmet_HMR_4485 | cytosol | - | TYMP or PNP | -
(No1) | 3.3875e-05 prot_P19971 [extracellular] + pmet_HMR_4485 [cytosol] → Pi [cytosol] + thymidine [cytosol] | several | - | TYMP | -
(No2) | 2.5253e-06 prot_P00491 [extracellular] + pmet_HMR_4485 [cytosol] → Pi [cytosol] + thymidine [cytosol] | several | - | PNP | -
(No1) | H+ [cytosol] + NADH [cytosol] + thymine [cytosol] + 0.00024958 prot_Q12882 [extracellular] → dihydrothymine [cytosol] + NAD+ [cytosol] | several | - | DPYD | -
(No1) | H+ [cytosol] + NADPH [cytosol] + thymine [cytosol] + 0.00024958 prot_Q12882 [extracellular] → dihydrothymine [cytosol] + NADP+ [cytosol] | several | - | DPYD | -
(reversible) (No2) | 2.5253e-06 prot_P00491 [extracellular] + pmet_HMR_4485_REV [cytosol] → 2-deoxy-D-ribose-1-phosphate [cytosol] + thymine [cytosol] | several | - | PNP | -
(No2) | 9.6117e-07 prot_Q9H0P0 [extracellular] + pmet_HMR_4056 [cytosol] → Pi [cytosol] + thymidine [cytosol] | several | - | NT5C3A | -
(No3) | 4.5687e-05 prot_Q8TCD5 [extracellular] + pmet_HMR_4056 [cytosol] → Pi [cytosol] + thymidine [cytosol] | several | - | NT5C | -
(No4) | 9.6117e-07 prot_P21589 [extracellular] + pmet_HMR_4056 [cytosol] → Pi [cytosol] + thymidine [cytosol] | several | - | NT5E | -
(No5) | 9.6117e-07 prot_Q969T7 [extracellular] + pmet_HMR_4056 [cytosol] → Pi [cytosol] + thymidine [cytosol] | several | - | NT5C3B | -
(No6) | 9.6117e-07 prot_Q9NYW8 [extracellular] + pmet_HMR_4056 [cytosol] → Pi [cytosol] + thymidine [cytosol] | several | - | RBAK | -
(No7) | 4.5687e-05 prot_Q9NPB1 [extracellular] + pmet_HMR_4056 [cytosol] → Pi [cytosol] + thymidine [cytosol] | several | - | NT5M | -
(reversible) (No1) | ATP [cytosol] + dTMP [cytosol] + 9.2593e-05 prot_P23919 [extracellular] → ADP [cytosol] + dTDP [cytosol] | several | - | DTYMK | -
(No1) | ADP [cytosol] + dTDP [cytosol] + 5.787e-05 prot_P23919 [extracellular] → ATP [cytosol] + dTMP [cytosol] | several | - | DTYMK | -
(No1) | dTDP [cytosol] + H+ [cytosol] + PEP [cytosol] + 2.3501e-07 prot_P14618 [extracellular] → dTTP [cytosol] + pyruvate [cytosol] | several | - | PKM | -
(arm) | dADP + dTTP → pmet_HMR_6614 | cytosol | - | NME1-NME2 or NME3 or NME4 or NME5 or NME7 or NME6 or NME1 or NME2 | -
(No1) | 1.9841e-07 prot_Q13232 [extracellular] + pmet_HMR_6614 [cytosol] → dATP [cytosol] + dTDP [cytosol] | several | - | NME3 | -
(reversible) (arm) | dATP + dTDP → pmet_HMR_6614_REV | cytosol | - | NME1-NME2 or NME3 or NME4 or NME5 or NME7 or NME6 or NME1 or NME2 | -
(reversible) (No1) | 2.0886e-05 prot_Q13232 [extracellular] + pmet_HMR_6614_REV [cytosol] → dADP [cytosol] + dTTP [cytosol] | several | - | NME3 | -
(arm) | ADP + dTTP → pmet_HMR_4635 | cytosol | - | NME1-NME2 or NME3 or NME4 or NME5 or NME7 or NME6 or NME1 or NME2 | -
(No1) | 1.9841e-07 prot_Q13232 [extracellular] + pmet_HMR_4635 [cytosol] → ATP [cytosol] + dTDP [cytosol] | several | - | NME3 | -
(reversible) (arm) | ATP + dTDP → pmet_HMR_4635_REV | cytosol | - | NME1-NME2 or NME3 or NME4 or NME5 or NME7 or NME6 or NME1 or NME2 | -
(reversible) (No1) | 2.0886e-05 prot_Q13232 [extracellular] + pmet_HMR_4635_REV [cytosol] → ADP [cytosol] + dTTP [cytosol] | several | - | NME3 | -
(reversible) (No1) | dTTP [cytosol] + pyruvate [cytosol] + 2.3501e-07 prot_P14618 [extracellular] → dTDP [cytosol] + H+ [cytosol] + PEP [cytosol] | several | - | PKM | -
(No1) | H+ [cytosol] + PEP [cytosol] + UDP [cytosol] + 2.3501e-07 prot_P14618 [extracellular] → pyruvate [cytosol] + UTP [cytosol] | several | - | PKM | -
(reversible) (No2) | 2.0886e-05 prot_O00746 [extracellular] + pmet_HMR_4635_REV [cytosol] → ADP [cytosol] + dTTP [cytosol] | several | - | NME4 | -
(reversible) (No3) | 2.0886e-05 prot_P56597 [extracellular] + pmet_HMR_4635_REV [cytosol] → ADP [cytosol] + dTTP [cytosol] | several | - | NME5 | -
(reversible) (No4) | 2.0886e-05 prot_Q9Y5B8 [extracellular] + pmet_HMR_4635_REV [cytosol] → ADP [cytosol] + dTTP [cytosol] | several | - | NME7 | -
(reversible) (No5) | 2.0886e-05 prot_O75414 [extracellular] + pmet_HMR_4635_REV [cytosol] → ADP [cytosol] + dTTP [cytosol] | several | - | NME6 | -
(reversible) (No6) | 2.0886e-05 prot_P15531 [extracellular] + pmet_HMR_4635_REV [cytosol] → ADP [cytosol] + dTTP [cytosol] | several | - | NME1 | -
(reversible) (No7) | 2.0886e-05 prot_P22392 [extracellular] + pmet_HMR_4635_REV [cytosol] → ADP [cytosol] + dTTP [cytosol] | several | - | NME2 | -
(No2) | 1.9841e-07 prot_O00746 [extracellular] + pmet_HMR_4635 [cytosol] → ATP [cytosol] + dTDP [cytosol] | several | - | NME4 | -
(No3) | 1.9841e-07 prot_P56597 [extracellular] + pmet_HMR_4635 [cytosol] → ATP [cytosol] + dTDP [cytosol] | several | - | NME5 | -
(No4) | 1.9841e-07 prot_Q9Y5B8 [extracellular] + pmet_HMR_4635 [cytosol] → ATP [cytosol] + dTDP [cytosol] | several | - | NME7 | -
(No5) | 1.9841e-07 prot_O75414 [extracellular] + pmet_HMR_4635 [cytosol] → ATP [cytosol] + dTDP [cytosol] | several | - | NME6 | -
(No6) | 1.9841e-07 prot_P15531 [extracellular] + pmet_HMR_4635 [cytosol] → ATP [cytosol] + dTDP [cytosol] | several | - | NME1 | -
(No7) | 1.9841e-07 prot_P22392 [extracellular] + pmet_HMR_4635 [cytosol] → ATP [cytosol] + dTDP [cytosol] | several | - | NME2 | -
(reversible) (No2) | 2.0886e-05 prot_O00746 [extracellular] + pmet_HMR_6614_REV [cytosol] → dADP [cytosol] + dTTP [cytosol] | several | - | NME4 | -
(reversible) (No3) | 2.0886e-05 prot_P56597 [extracellular] + pmet_HMR_6614_REV [cytosol] → dADP [cytosol] + dTTP [cytosol] | several | - | NME5 | -
(reversible) (No4) | 2.0886e-05 prot_Q9Y5B8 [extracellular] + pmet_HMR_6614_REV [cytosol] → dADP [cytosol] + dTTP [cytosol] | several | - | NME7 | -
(reversible) (No5) | 2.0886e-05 prot_O75414 [extracellular] + pmet_HMR_6614_REV [cytosol] → dADP [cytosol] + dTTP [cytosol] | several | - | NME6 | -
(reversible) (No6) | 2.0886e-05 prot_P15531 [extracellular] + pmet_HMR_6614_REV [cytosol] → dADP [cytosol] + dTTP [cytosol] | several | - | NME1 | -
(reversible) (No7) | 2.0886e-05 prot_P22392 [extracellular] + pmet_HMR_6614_REV [cytosol] → dADP [cytosol] + dTTP [cytosol] | several | - | NME2 | -
(No2) | 1.9841e-07 prot_O00746 [extracellular] + pmet_HMR_6614 [cytosol] → dATP [cytosol] + dTDP [cytosol] | several | - | NME4 | -
(No3) | 1.9841e-07 prot_P56597 [extracellular] + pmet_HMR_6614 [cytosol] → dATP [cytosol] + dTDP [cytosol] | several | - | NME5 | -
(No4) | 1.9841e-07 prot_Q9Y5B8 [extracellular] + pmet_HMR_6614 [cytosol] → dATP [cytosol] + dTDP [cytosol] | several | - | NME7 | -
(No5) | 1.9841e-07 prot_O75414 [extracellular] + pmet_HMR_6614 [cytosol] → dATP [cytosol] + dTDP [cytosol] | several | - | NME6 | -
(No6) | 1.9841e-07 prot_P15531 [extracellular] + pmet_HMR_6614 [cytosol] → dATP [cytosol] + dTDP [cytosol] | several | - | NME1 | -
(No7) | 1.9841e-07 prot_P22392 [extracellular] + pmet_HMR_6614 [cytosol] → dATP [cytosol] + dTDP [cytosol] | several | - | NME2 | -
(No2) | 9.6117e-07 prot_Q9H0P0 [extracellular] + pmet_HMR_4510 [cytosol] → deoxycytidine [cytosol] + Pi [cytosol] | several | - | NT5C3A | -
(No3) | 2.8607e-07 prot_Q8TCD5 [extracellular] + pmet_HMR_4510 [cytosol] → deoxycytidine [cytosol] + Pi [cytosol] | several | - | NT5C | -
(No4) | 9.6117e-07 prot_P21589 [extracellular] + pmet_HMR_4510 [cytosol] → deoxycytidine [cytosol] + Pi [cytosol] | several | - | NT5E | -
(No5) | 9.6117e-07 prot_Q969T7 [extracellular] + pmet_HMR_4510 [cytosol] → deoxycytidine [cytosol] + Pi [cytosol] | several | - | NT5C3B | -
(No6) | 2.8607e-07 prot_Q9NYW8 [extracellular] + pmet_HMR_4510 [cytosol] → deoxycytidine [cytosol] + Pi [cytosol] | several | - | RBAK | -
(No7) | 2.8607e-07 prot_Q9NPB1 [extracellular] + pmet_HMR_4510 [cytosol] → deoxycytidine [cytosol] + Pi [cytosol] | several | - | NT5M | -
(No2) | 1.9841e-07 prot_O00746 [extracellular] + pmet_HMR_4670 [cytosol] → ATP [cytosol] + dCDP [cytosol] | several | - | NME4 | -
(No3) | 1.9841e-07 prot_P56597 [extracellular] + pmet_HMR_4670 [cytosol] → ATP [cytosol] + dCDP [cytosol] | several | - | NME5 | -
(No4) | 1.9841e-07 prot_Q9Y5B8 [extracellular] + pmet_HMR_4670 [cytosol] → ATP [cytosol] + dCDP [cytosol] | several | - | NME7 | -
(No5) | 1.9841e-07 prot_O75414 [extracellular] + pmet_HMR_4670 [cytosol] → ATP [cytosol] + dCDP [cytosol] | several | - | NME6 | -
(No6) | 1.9841e-07 prot_P15531 [extracellular] + pmet_HMR_4670 [cytosol] → ATP [cytosol] + dCDP [cytosol] | several | - | NME1 | -
(No7) | 1.9841e-07 prot_P22392 [extracellular] + pmet_HMR_4670 [cytosol] → ATP [cytosol] + dCDP [cytosol] | several | - | NME2 | -
(arm) | dADP + dTTP → pmet_HMR_6615 | mitochondria | - | NME1-NME2 or NME3 or NME4 or NME5 or NME7 or NME6 or NME1 or NME2 | -
(No1) | 1.9841e-07 prot_Q13232 [extracellular] + pmet_HMR_6615 [mitochondria] → dATP [mitochondria] + dTDP [mitochondria] | several | - | NME3 | -
(reversible) (arm) | dATP + dTDP → pmet_HMR_6615_REV | mitochondria | - | NME1-NME2 or NME3 or NME4 or NME5 or NME7 or NME6 or NME1 or NME2 | -
(reversible) (No1) | 2.0886e-05 prot_Q13232 [extracellular] + pmet_HMR_6615_REV [mitochondria] → dADP [mitochondria] + dTTP [mitochondria] | several | - | NME3 | -
(No1) | dADP [mitochondria] + dTDP [mitochondria] + 5.787e-05 prot_P23919 [extracellular] → dATP [mitochondria] + dTMP [mitochondria] | several | - | DTYMK | -
(reversible) (No1) | dATP [mitochondria] + dTMP [mitochondria] + 9.2593e-05 prot_P23919 [extracellular] → dADP [mitochondria] + dTDP [mitochondria] | several | - | DTYMK | -
(arm) | dTMP + H2O → pmet_HMR_4484 | mitochondria | - | NT5C2 or NT5C3A or NT5C or NT5E or NT5C3B or RBAK or NT5M | -
(No1) | 9.6117e-07 prot_P49902 [extracellular] + pmet_HMR_4484 [mitochondria] → Pi [mitochondria] + thymidine [mitochondria] | several | - | NT5C2 | -
(No2) | 9.6117e-07 prot_Q9H0P0 [extracellular] + pmet_HMR_4484 [mitochondria] → Pi [mitochondria] + thymidine [mitochondria] | several | - | NT5C3A | -
(No3) | 4.5687e-05 prot_Q8TCD5 [extracellular] + pmet_HMR_4484 [mitochondria] → Pi [mitochondria] + thymidine [mitochondria] | several | - | NT5C | -
(No4) | 9.6117e-07 prot_P21589 [extracellular] + pmet_HMR_4484 [mitochondria] → Pi [mitochondria] + thymidine [mitochondria] | several | - | NT5E | -
(No5) | 9.6117e-07 prot_Q969T7 [extracellular] + pmet_HMR_4484 [mitochondria] → Pi [mitochondria] + thymidine [mitochondria] | several | - | NT5C3B | -
(No6) | 9.6117e-07 prot_Q9NYW8 [extracellular] + pmet_HMR_4484 [mitochondria] → Pi [mitochondria] + thymidine [mitochondria] | several | - | RBAK | -
(No7) | 4.5687e-05 prot_Q9NPB1 [extracellular] + pmet_HMR_4484 [mitochondria] → Pi [mitochondria] + thymidine [mitochondria] | several | - | NT5M | -
DTMP Kinase in Mitochondria (No1) | ATP [mitochondria] + dTMP [mitochondria] + 9.2593e-05 prot_P23919 [extracellular] → ADP [mitochondria] + dTDP [mitochondria] | several | - | DTYMK | -
(reversible) (No2) | 2.0886e-05 prot_O00746 [extracellular] + pmet_HMR_6615_REV [mitochondria] → dADP [mitochondria] + dTTP [mitochondria] | several | - | NME4 | -
(reversible) (No3) | 2.0886e-05 prot_P56597 [extracellular] + pmet_HMR_6615_REV [mitochondria] → dADP [mitochondria] + dTTP [mitochondria] | several | - | NME5 | -
(reversible) (No4) | 2.0886e-05 prot_Q9Y5B8 [extracellular] + pmet_HMR_6615_REV [mitochondria] → dADP [mitochondria] + dTTP [mitochondria] | several | - | NME7 | -
(reversible) (No5) | 2.0886e-05 prot_O75414 [extracellular] + pmet_HMR_6615_REV [mitochondria] → dADP [mitochondria] + dTTP [mitochondria] | several | - | NME6 | -
(reversible) (No6) | 2.0886e-05 prot_P15531 [extracellular] + pmet_HMR_6615_REV [mitochondria] → dADP [mitochondria] + dTTP [mitochondria] | several | - | NME1 | -
(reversible) (No7) | 2.0886e-05 prot_P22392 [extracellular] + pmet_HMR_6615_REV [mitochondria] → dADP [mitochondria] + dTTP [mitochondria] | several | - | NME2 | -
(No2) | 1.9841e-07 prot_O00746 [extracellular] + pmet_HMR_6615 [mitochondria] → dATP [mitochondria] + dTDP [mitochondria] | several | - | NME4 | -
(No3) | 1.9841e-07 prot_P56597 [extracellular] + pmet_HMR_6615 [mitochondria] → dATP [mitochondria] + dTDP [mitochondria] | several | - | NME5 | -
(No4) | 1.9841e-07 prot_Q9Y5B8 [extracellular] + pmet_HMR_6615 [mitochondria] → dATP [mitochondria] + dTDP [mitochondria] | several | - | NME7 | -
(No5) | 1.9841e-07 prot_O75414 [extracellular] + pmet_HMR_6615 [mitochondria] → dATP [mitochondria] + dTDP [mitochondria] | several | - | NME6 | -
(No6) | 1.9841e-07 prot_P15531 [extracellular] + pmet_HMR_6615 [mitochondria] → dATP [mitochondria] + dTDP [mitochondria] | several | - | NME1 | -
(No7) | 1.9841e-07 prot_P22392 [extracellular] + pmet_HMR_6615 [mitochondria] → dATP [mitochondria] + dTDP [mitochondria] | several | - | NME2 | -
(arm) | dADP + dTTP → pmet_HMR_6616 | nucleus | - | NME1-NME2 or NME3 or NME4 or NME5 or NME7 or NME6 or NME1 or NME2 | -
(No1) | 1.9841e-07 prot_Q13232 [extracellular] + pmet_HMR_6616 [nucleus] → dATP [nucleus] + dTDP [nucleus] | several | - | NME3 | -
(reversible) (arm) | dATP + dTDP → pmet_HMR_6616_REV | nucleus | - | NME1-NME2 or NME3 or NME4 or NME5 or NME7 or NME6 or NME1 or NME2 | -
(reversible) (No1) | 2.0886e-05 prot_Q13232 [extracellular] + pmet_HMR_6616_REV [nucleus] → dADP [nucleus] + dTTP [nucleus] | several | - | NME3 | -
(reversible) (No2) | 2.0886e-05 prot_O00746 [extracellular] + pmet_HMR_6616_REV [nucleus] → dADP [nucleus] + dTTP [nucleus] | several | - | NME4 | -
(reversible) (No3) | 2.0886e-05 prot_P56597 [extracellular] + pmet_HMR_6616_REV [nucleus] → dADP [nucleus] + dTTP [nucleus] | several | - | NME5 | -
(reversible) (No4) | 2.0886e-05 prot_Q9Y5B8 [extracellular] + pmet_HMR_6616_REV [nucleus] → dADP [nucleus] + dTTP [nucleus] | several | - | NME7 | -
(reversible) (No5) | 2.0886e-05 prot_O75414 [extracellular] + pmet_HMR_6616_REV [nucleus] → dADP [nucleus] + dTTP [nucleus] | several | - | NME6 | -
(reversible) (No6) | 2.0886e-05 prot_P15531 [extracellular] + pmet_HMR_6616_REV [nucleus] → dADP [nucleus] + dTTP [nucleus] | several | - | NME1 | -
(reversible) (No7) | 2.0886e-05 prot_P22392 [extracellular] + pmet_HMR_6616_REV [nucleus] → dADP [nucleus] + dTTP [nucleus] | several | - | NME2 | -
(No2) | 1.9841e-07 prot_O00746 [extracellular] + pmet_HMR_6616 [nucleus] → dATP [nucleus] + dTDP [nucleus] | several | - | NME4 | -
(No3) | 1.9841e-07 prot_P56597 [extracellular] + pmet_HMR_6616 [nucleus] → dATP [nucleus] + dTDP [nucleus] | several | - | NME5 | -
(No4) | 1.9841e-07 prot_Q9Y5B8 [extracellular] + pmet_HMR_6616 [nucleus] → dATP [nucleus] + dTDP [nucleus] | several | - | NME7 | -
(No5) | 1.9841e-07 prot_O75414 [extracellular] + pmet_HMR_6616 [nucleus] → dATP [nucleus] + dTDP [nucleus] | several | - | NME6 | -
(No6) | 1.9841e-07 prot_P15531 [extracellular] + pmet_HMR_6616 [nucleus] → dATP [nucleus] + dTDP [nucleus] | several | - | NME1 | -
(No7) | 1.9841e-07 prot_P22392 [extracellular] + pmet_HMR_6616 [nucleus] → dATP [nucleus] + dTDP [nucleus] | several | - | NME2 | -
2-Deoxyguanosine 5-Triphosphate Pyrophosphohydrolase (No1) | H2O + dGTP + 4.2735e-07 prot_Q9BY32 → H+ + PPi + dGMP | extracellular | - | ITPA | -
2-Deoxyguanosine 5-Triphosphate Pyrophosphohydrolase (reversible) (No1) | H+ + PPi + dGMP + 4.2735e-07 prot_Q9BY32 → H2O + dGTP | extracellular | - | ITPA | -
DTDP Diphosphohydrolase (No1) | H2O + dTDP + 2.0949e-07 prot_P49961 → H+ + Pi + dTMP | extracellular | - | ENTPD1 | -
DTDP Diphosphohydrolase (reversible) (No1) | H+ + Pi + dTMP + 2.0949e-07 prot_P49961 → H2O + dTDP | extracellular | - | ENTPD1 | -
DTTP Nucleotidohydrolase (reversible) (No1) | H+ + Pi + dTDP + 2.0949e-07 prot_P49961 → H2O + dTTP | extracellular | - | ENTPD1 | -
DTTP Nucleotidohydrolase (No1) | H2O + dTTP + 9.7775e-08 prot_P49961 → H+ + Pi + dTDP | extracellular | - | ENTPD1 | -